One subsystem of L_lactis_NZ9000 (DriesClose/Validation-PaRMMoSaHN), a genome-scale metabolic model of an organism or community that the file does not name: 39 reactions and 11 genes.

1. 2-phospho-D-glycerate hydro-lyase (phosphoenolpyruvate-forming), EC 4.2.1.11
   2-Phospho-D-glycerate ⇌ H2O + Phosphoenolpyruvate  (cytosol)
   Genes: KDHFCO_03280

2. ATP:pyruvate 2-O-phosphotransferase, EC 2.7.1.40
   H+ + ADP + Phosphoenolpyruvate → Pyruvate + ATP  (cytosol)
   Genes: KDHFCO_05865

3. ATP:pyruvate,water phosphotransferase, EC 2.7.9.2
   H2O + Pyruvate + ATP → Phosphate + 3 H+ + AMP + Phosphoenolpyruvate  (cytosol)

4. GTP:pyruvate 2-O-phosphotransferase, EC 2.7.1.40
   H+ + Phosphoenolpyruvate + GDP → Pyruvate + GTP  (cytosol)
   Genes: KDHFCO_05865

5. CTP:pyruvate 2-O-phosphotransferase, EC 2.7.1.40
   H+ + Phosphoenolpyruvate + CDP → Pyruvate + CTP  (cytosol)
   Genes: KDHFCO_05865

6. CTP:D-fructose-6-phosphate 1-phosphotransferase, EC 2.7.1.11
   CTP + D-fructose-6-phosphate → H+ + CDP + D-fructose-1,6-bisphosphate  (cytosol)
   Genes: KDHFCO_05860

7. D-Fructose-1,6-bisphosphate 1-phosphohydrolase, EC 3.1.3.11
   H2O + D-fructose-1,6-bisphosphate → Phosphate + D-fructose-6-phosphate  (cytosol)
   Genes: KDHFCO_01395

8. ATP:D-fructose-6-phosphate 1-phosphotransferase, EC 2.7.1.11
   ATP + D-fructose-6-phosphate → H+ + ADP + D-fructose-1,6-bisphosphate  (cytosol)
   Genes: KDHFCO_05860

9. D-fructose-1,6-bisphosphate D-glyceraldehyde-3-phosphate-lyase (glycerone-phosphate-forming), EC 4.1.2.13, 4.1.2.7
   D-fructose-1,6-bisphosphate ⇌ Glycerone-phosphate + Glyceraldehyde3-phosphate  (cytosol)
   Genes: KDHFCO_11230

10. D-glyceraldehyde-3-phosphate aldose-ketose-isomerase, EC 5.3.1.1
   Glyceraldehyde3-phosphate ⇌ Glycerone-phosphate  (cytosol)
   Genes: KDHFCO_07435

11. Sedoheptulose 1,7-bisphosphate D-glyceraldehyde-3-phosphate-lyase, EC 4.1.2.13, 4.1.2.7
   Sedoheptulose 1,7-bisphosphate ⇌ Glycerone-phosphate + D-Erythrose4-phosphate  (cytosol)
   Genes: KDHFCO_11230

12. D-Fructose 1-phosphate D-glyceraldehyde-3-phosphate-lyase, EC 4.1.2.13, 4.1.2.7
   D-fructose-1-phosphate ⇌ Glycerone-phosphate + D-Glyceraldehyde  (cytosol)
   Genes: KDHFCO_11230

13. beta-D-fructose-1,6-bisphosphate D-glyceraldehyde-3-phosphate-lyase (glycerone-phosphate-forming), EC 4.1.2.13, 4.1.2.7
   1,6-di-O-phosphonato-beta-D-fructofuranose ⇌ Glycerone-phosphate + Glyceraldehyde3-phosphate  (cytosol)
   Genes: KDHFCO_11230

14. D-Glyceraldehyde-3-phosphate:NAD+ oxidoreductase(phosphorylating), EC 1.2.1.12
   Phosphate + NAD + Glyceraldehyde3-phosphate ⇌ H+ + NADH + 1,3-Bisphospho-D-glycerate  (cytosol)
   Genes: KDHFCO_02840 or KDHFCO_13210

15. ATP:3-phospho-D-glycerate 1-phosphotransferase, EC 2.7.2.3
   3-Phosphoglycerate + ATP ⇌ ADP + 1,3-Bisphospho-D-glycerate  (cytosol)
   Genes: KDHFCO_01325

16. UTP:D-fructose-6-phosphate 1-phosphotransferase, EC 2.7.1.11
   UTP + D-fructose-6-phosphate → H+ + UDP + D-fructose-1,6-bisphosphate  (cytosol)
   Genes: KDHFCO_05860

17. ITP:D-fructose-6-phosphate 1-phosphotransferase, EC 2.7.1.11
   ITP + D-fructose-6-phosphate → H+ + IDP + D-fructose-1,6-bisphosphate  (cytosol)
   Genes: KDHFCO_05860

18. ITP:pyruvate 2-O-phosphotransferase, EC 2.7.1.40
   H+ + Phosphoenolpyruvate + IDP → Pyruvate + ITP  (cytosol)
   Genes: KDHFCO_05865

19. ITP:Sedoheptulose 7-phosphate 1-phosphotransferase, EC 2.7.1.11
   ITP + Sedoheptulose7-phosphate → H+ + IDP + Sedoheptulose 1,7-bisphosphate  (cytosol)
   Genes: KDHFCO_05860

20. ITP:D-Tagatose 6-phosphate 1-phosphotransferase, EC 2.7.1.11
   ITP + D-Tagatose 6-phosphate → H+ + IDP + D-Tagatose 1,6-biphosphate  (cytosol)
   Genes: KDHFCO_05860

21. ITP:D-fructose-6-phosphate 1-phosphotransferase, EC 2.7.1.11
   ITP + 6-O-phosphonato-beta-D-fructofuranose → H+ + IDP + 1,6-di-O-phosphonato-beta-D-fructofuranose  (cytosol)
   Genes: KDHFCO_05860

22. beta-D-Fructose 1,6-bisphosphate 1-phosphohydrolase, EC 3.1.3.11
   H2O + 1,6-di-O-phosphonato-beta-D-fructofuranose → Phosphate + 6-O-phosphonato-beta-D-fructofuranose  (cytosol)
   Genes: KDHFCO_01395

23. CTP:D-fructose-6-phosphate 1-phosphotransferase, EC 2.7.1.11
   CTP + 6-O-phosphonato-beta-D-fructofuranose → H+ + CDP + 1,6-di-O-phosphonato-beta-D-fructofuranose  (cytosol)
   Genes: KDHFCO_05860

24. Fructose-bisphosphatase, EC 3.1.3.11
   H2O + 1,6-di-O-phosphonato-beta-D-fructofuranose → Phosphate + D-fructose-6-phosphate  (cytosol)
   Genes: KDHFCO_01395

25. UTP:D-fructose-6-phosphate 1-phosphotransferase, EC 2.7.1.11
   UTP + 6-O-phosphonato-beta-D-fructofuranose → H+ + UDP + 1,6-di-O-phosphonato-beta-D-fructofuranose  (cytosol)
   Genes: KDHFCO_05860

26. ATP:D-fructose-6-phosphate 1-phosphotransferase, EC 2.7.1.11
   ATP + 6-O-phosphonato-beta-D-fructofuranose → H+ + ADP + 1,6-di-O-phosphonato-beta-D-fructofuranose  (cytosol)
   Genes: KDHFCO_05860

27. CTP:Sedoheptulose 7-phosphate 1-phosphotransferase, EC 2.7.1.11
   CTP + Sedoheptulose7-phosphate → H+ + CDP + Sedoheptulose 1,7-bisphosphate  (cytosol)
   Genes: KDHFCO_05860

28. CTP:D-Tagatose 6-phosphate 1-phosphotransferase, EC 2.7.1.11
   CTP + D-Tagatose 6-phosphate → H+ + CDP + D-Tagatose 1,6-biphosphate  (cytosol)
   Genes: KDHFCO_05860

29. UTP:pyruvate 2-O-phosphotransferase, EC 2.7.1.40
   H+ + UDP + Phosphoenolpyruvate → Pyruvate + UTP  (cytosol)
   Genes: KDHFCO_05865

30. UTP:Sedoheptulose 7-phosphate 1-phosphotransferase, EC 2.7.1.11
   UTP + Sedoheptulose7-phosphate → H+ + UDP + Sedoheptulose 1,7-bisphosphate  (cytosol)
   Genes: KDHFCO_05860

31. UTP:D-Tagatose 6-phosphate 1-phosphotransferase, EC 2.7.1.11
   UTP + D-Tagatose 6-phosphate → H+ + UDP + D-Tagatose 1,6-biphosphate  (cytosol)
   Genes: KDHFCO_05860

32. dATP:pyruvate 2-O-phosphotransferase, EC 2.7.1.40
   H+ + Phosphoenolpyruvate + dADP → Pyruvate + dATP  (cytosol)
   Genes: KDHFCO_05865

33. dGTP:pyruvate 2-O-phosphotransferase, EC 2.7.1.40
   H+ + Phosphoenolpyruvate + dGDP → Pyruvate + dGTP  (cytosol)
   Genes: KDHFCO_05865

34. NTP:pyruvate O2-phosphotransferase, EC 2.7.1.40
   H+ + Phosphoenolpyruvate + NDP → Pyruvate + NTP  (cytosol)
   Genes: KDHFCO_05865

35. 2,3-bisphospho-D-glycerate 2-phosphohydrolase, EC 5.4.2.11, 3.1.3.13
   H2O + DPG → Phosphate + 2 H+ + 3-Phosphoglycerate  (cytosol)
   Genes: KDHFCO_01880

36. 2-Phospho-D-glycerate 2,3-phosphomutase, EC 5.4.2.11, 3.1.3.13
   2-Phospho-D-glycerate ⇌ 3-Phosphoglycerate  (cytosol)
   Genes: KDHFCO_01880

37. ATP:Sedoheptulose 7-phosphate 1-phosphotransferase, EC 2.7.1.11
   ATP + Sedoheptulose7-phosphate → H+ + ADP + Sedoheptulose 1,7-bisphosphate  (cytosol)
   Genes: KDHFCO_05860

38. ATP:D-tagatose-6-phosphate 1-phosphotransferase, EC 2.7.1.11
   ATP + D-Tagatose 6-phosphate → H+ + ADP + D-Tagatose 1,6-biphosphate  (cytosol)
   Genes: KDHFCO_05860 or KDHFCO_08145

39. 3-Phospho-D-erythronate hydro-lyase, EC 4.2.1.11
   3-Phospho-D-erythronate ⇌ H2O + Phosphoenol-4-deoxy-3-tetrulosonate  (cytosol)
   Genes: KDHFCO_03280

Genes: KDHFCO_05865, KDHFCO_03280, KDHFCO_05860, KDHFCO_01395, KDHFCO_07435, KDHFCO_02840, KDHFCO_13210, KDHFCO_11230, KDHFCO_01325, KDHFCO_01880, KDHFCO_08145

Subsystem: glycolysis II (from fructose 6-phosphate)